A KEGG organism pathway
Organism: Dendrobium catenatum (Eukaryotes > Plants > Monocots > Orchid family) (part 1 of 5)
Derived from the reference map by orthology, which does not show that the pathway is active here.

## Reaction sequence 1 (genes listed for only part of it)
(1) (S)-2,3-Epoxysqualene <=> Cycloartenol (R03200, EC 5.4.99.8). Catalysed by cycloartenol synthase: 110101415.
(2) Cycloartenol <=> 24-Methylidenecycloartanol. Cycloartenol + S-Adenosyl-L-methionine <=> 24-Methylidenecycloartanol + S-Adenosyl-L-homocysteine (R07481, EC 2.1.1.41). Catalysed by sterol 24-C-methyltransferase: 110109799, 110110369, 110116065.
(3) 24-Methylidenecycloartanol <=> 3beta-Hydroxy-4beta,14alpha-dimethyl-9beta,19-cyclo-5alpha-ergost-24(24(1))-en-4alpha-carboxylate. 24-Methylidenecycloartanol + 6 Ferrocytochrome b5 + 3 Oxygen + 6 H+ <=> 3beta-Hydroxy-4beta,14alpha-dimethyl-9beta,19-cyclo-5alpha-ergost-24(24(1))-en-4alpha-carboxylate + 6 Ferricytochrome b5 + 4 H2O (R12377, EC 1.14.18.10). Catalysed by plant 4,4-dimethylsterol C-4alpha-methyl-monooxygenase: 110101909.
(4) 3beta-Hydroxy-4beta,14alpha-dimethyl-9beta,19-cyclo-5alpha-ergost-24(24(1))-en-4alpha-carboxylate <=> Cycloeucalenone. 3beta-Hydroxy-4beta,14alpha-dimethyl-9beta,19-cyclo-5alpha-ergost-24(24(1))-en-4alpha-carboxylate + NAD+ <=> Cycloeucalenone + NADH + CO2 + H+ (R12371, EC 1.1.1.418). Catalysed by plant 3beta-hydroxysteroid-4alpha-carboxylate 3-dehydrogenase: 110109494, 110113291.
(5) Cycloeucalenone <=> Cycloeucalenol. Reaction R12399. No gene is listed for this step.
(6) Cycloeucalenol <=> Obtusifoliol (R03775, EC 5.5.1.9). Catalysed by cycloeucalenol cycloisomerase: 110108578.
(7) Obtusifoliol <=> 4alpha-Methyl-5alpha-ergosta-8,14,24(28)-trien-3beta-ol. Obtusifoliol + 3 [Reduced NADPH---hemoprotein reductase] + 3 Oxygen <=> 4alpha-Methyl-5alpha-ergosta-8,14,24(28)-trien-3beta-ol + Formate + 3 [Oxidized NADPH---hemoprotein reductase] + 4 H2O (R05731, EC 1.14.14.154). Catalysed by sterol 14alpha-demethylase: 110107398.
(8) 4alpha-Methyl-5alpha-ergosta-8,14,24(28)-trien-3beta-ol <=> 4alpha-Methylfecosterol. 4alpha-Methyl-5alpha-ergosta-8,14,24(28)-trien-3beta-ol + NADPH + H+ <=> 4alpha-Methylfecosterol + NADP+ (R07483, EC 1.3.1.70). Catalysed by Delta14-sterol reductase: 110112609.
(9) 4alpha-Methylfecosterol <=> 24-Methylenelophenol (R07484, EC 5.3.3.5). Catalysed by cholestenol Delta-isomerase: 110096374.
(10) 24-Methylenelophenol <=> 24-Ethylidenelophenol. S-Adenosyl-L-methionine + 24-Methylenelophenol <=> S-Adenosyl-L-homocysteine + 24-Ethylidenelophenol (R05776, EC 2.1.1.143). Catalysed by 24-methylenesterol C-methyltransferase: 110108278, 110110648.
(11) 24-Ethylidenelophenol <=> 4alpha-Carboxy-stigmasta-7,24(24(1))-dien-3beta-ol. 24-Ethylidenelophenol + 6 Ferrocytochrome b5 + 3 Oxygen + 6 H+ <=> 4alpha-Carboxy-stigmasta-7,24(24(1))-dien-3beta-ol + 6 Ferricytochrome b5 + 4 H2O (R12379, EC 1.14.18.11). Catalysed by plant 4alpha-monomethylsterol monooxygenase: 110099264.
(12) 4alpha-Carboxy-stigmasta-7,24(24(1))-dien-3beta-ol <=> Avenastenone. 4alpha-Carboxy-stigmasta-7,24(24(1))-dien-3beta-ol + NAD+ <=> Avenastenone + NADH + CO2 + H+ (R12376, EC 1.1.1.418). Catalysed by plant 3beta-hydroxysteroid-4alpha-carboxylate 3-dehydrogenase: 110109494, 110113291.
(13) Avenastenone <=> Delta7-Avenasterol. Reaction R12401. No gene is listed for this step.
(14) Delta7-Avenasterol <=> 5-Dehydroavenasterol. Delta7-Avenasterol + 2 Ferrocytochrome b5 + Oxygen + 2 H+ <=> 5-Dehydroavenasterol + 2 Ferricytochrome b5 + 2 H2O (R07486, EC 1.14.19.20). Catalysed by Delta7-sterol 5-desaturase: 110108874.
(15) 5-Dehydroavenasterol <=> Isofucosterol (R07487, EC 1.3.1.21). Catalysed by 7-dehydrocholesterol reductase: 110113328.
(16) Isofucosterol <=> beta-Sitosterol. Isofucosterol + NADPH + H+ <=> beta-Sitosterol + NADP+ (R07488, EC 1.3.1.-). Catalysed by Delta24-sterol reductase: 110097493, 110103862.
(17) From the product of step 9: 24-Methylenelophenol <=> 3beta-Hydroxyergosta-7,24(24(1))-dien-4alpha-carboxylate. 24-Methylenelophenol + 6 Ferrocytochrome b5 + 3 Oxygen + 6 H+ <=> 3beta-Hydroxyergosta-7,24(24(1))-dien-4alpha-carboxylate + 6 Ferricytochrome b5 + 4 H2O (R12378, EC 1.14.18.11). Catalysed by plant 4alpha-monomethylsterol monooxygenase: 110099264.
(18) 3beta-Hydroxyergosta-7,24(24(1))-dien-4alpha-carboxylate <=> Episterone. 3beta-Hydroxyergosta-7,24(24(1))-dien-4alpha-carboxylate + NAD+ <=> Episterone + NADH + CO2 + H+ (R12375, EC 1.1.1.418). Catalysed by plant 3beta-hydroxysteroid-4alpha-carboxylate 3-dehydrogenase: 110109494, 110113291.
(19) Episterone <=> Episterol. Reaction R12400. No gene is listed for this step.
(20) Episterol <=> 5-Dehydroepisterol. Episterol + 2 Ferrocytochrome b5 + Oxygen + 2 H+ <=> 5-Dehydroepisterol + 2 Ferricytochrome b5 + 2 H2O (R07491, EC 1.14.19.20). Catalysed by Delta7-sterol 5-desaturase: 110108874.
(21) 5-Dehydroepisterol <=> 24-Methylenecholesterol (R07492, EC 1.3.1.21). Catalysed by 7-dehydrocholesterol reductase: 110113328.
(22) 24-Methylenecholesterol <=> Campesterol. 24-Methylenecholesterol + NADPH + H+ <=> Campesterol + NADP+ (R07493, EC 1.3.1.-). Catalysed by Delta24-sterol reductase: 110097493, 110103862.

## Reaction sequence 2 (genes listed for only part of it)
(1) (9Z,12Z,15Z)-Octadecatrienoic acid <=> 13(S)-HPOT. (9Z,12Z,15Z)-Octadecatrienoic acid + Oxygen <=> 13(S)-HPOT (R07869, EC 1.13.11.12). Catalysed by lipoxygenase: 110094199, 110094663, 110095381, 110106362, 110113631.
(2) 13(S)-HPOT <=> (9Z,15Z)-(13S)-12,13-Epoxyoctadeca-9,11,15-trienoic acid. 13(S)-HPOT <=> (9Z,15Z)-(13S)-12,13-Epoxyoctadeca-9,11,15-trienoic acid + H2O (R07863, EC 4.2.1.92). Catalysed by hydroperoxide dehydratase: 110100164, 110103009, 110106376, 110108695.
(3) (9Z,15Z)-(13S)-12,13-Epoxyoctadeca-9,11,15-trienoic acid <=> (9S,13S,15Z)-12-Oxophyto-10,15-dienoate (R03402, EC 5.3.99.6). Catalysed by allene oxide cyclase: 110093045, 110093718.
(4) (9S,13S,15Z)-12-Oxophyto-10,15-dienoate <=> (9S,13S,15Z)-12-Oxo-10,11-dihydrophyto-15-enoate. (9S,13S,15Z)-12-Oxo-10,11-dihydrophyto-15-enoate + NADP+ <=> (9S,13S,15Z)-12-Oxophyto-10,15-dienoate + NADPH + H+ (R03401, EC 1.3.1.42). Catalysed by 12-oxophytodienoic acid reductase: 110094192, 110096376, 110096378, 110096379, 110096989, 110107913, 110107916.
(5) (9S,13S,15Z)-12-Oxo-10,11-dihydrophyto-15-enoate <=> OPC8-CoA. ATP + (9S,13S,15Z)-12-Oxo-10,11-dihydrophyto-15-enoate + CoA <=> AMP + Diphosphate + OPC8-CoA (R07887, EC 6.2.1.-). Catalysed by OPC-8:0 CoA ligase 1: 110098475, 110099117.
(6) OPC8-CoA <=> trans-2-Enoyl-OPC8-CoA. OPC8-CoA + FAD <=> trans-2-Enoyl-OPC8-CoA + FADH2 (R07888, EC 1.3.3.6). Catalysed by acyl-CoA oxidase: 110093875, 110094404, 110096114, 110096204, 110103008, 110113353.
(7) trans-2-Enoyl-OPC8-CoA <=> 3-Oxo-OPC8-CoA. 3-Hydroxy-OPC8-CoA <=> trans-2-Enoyl-OPC8-CoA + H2O (R07889, EC 4.2.1.17). Catalysed by enoyl-CoA hydratase/3-hydroxyacyl-CoA dehydrogenase: 110091912, 110091914, 110095175, 110104403, 110112426. Alternatively: 3-Hydroxy-OPC8-CoA + NAD+ <=> 3-Oxo-OPC8-CoA + NADH + H+ (R07890, EC 1.1.1.211, 1.1.1.35). Catalysed by enoyl-CoA hydratase/3-hydroxyacyl-CoA dehydrogenase: 110091912, 110091914, 110095175, 110104403, 110112426.
(8) 3-Oxo-OPC8-CoA <=> OPC6-CoA. OPC6-CoA + Acetyl-CoA <=> CoA + 3-Oxo-OPC8-CoA (R07891, EC 2.3.1.16). Catalysed by acetyl-CoA acyltransferase 1: 110097354, 110101665.
(9) OPC6-CoA <=> trans-2-Enoyl-OPC6-CoA. OPC6-CoA + FAD <=> trans-2-Enoyl-OPC6-CoA + FADH2 (R07892, EC 1.3.3.6). Catalysed by acyl-CoA oxidase: 110093875, 110094404, 110096114, 110096204, 110103008, 110113353.
(10) trans-2-Enoyl-OPC6-CoA <=> 3-Oxo-OPC6-CoA. 3-Hydroxy-OPC6-CoA <=> trans-2-Enoyl-OPC6-CoA + H2O (R07893, EC 4.2.1.17). Catalysed by enoyl-CoA hydratase/3-hydroxyacyl-CoA dehydrogenase: 110091912, 110091914, 110095175, 110104403, 110112426. Alternatively: 3-Hydroxy-OPC6-CoA + NAD+ <=> 3-Oxo-OPC6-CoA + NADH + H+ (R07894, EC 1.1.1.211, 1.1.1.35). Catalysed by enoyl-CoA hydratase/3-hydroxyacyl-CoA dehydrogenase: 110091912, 110091914, 110095175, 110104403, 110112426.
(11) 3-Oxo-OPC6-CoA <=> OPC4-CoA. OPC4-CoA + Acetyl-CoA <=> CoA + 3-Oxo-OPC6-CoA (R07895, EC 2.3.1.16). Catalysed by acetyl-CoA acyltransferase 1: 110097354, 110101665.
(12) OPC4-CoA <=> trans-2-Enoyl-OPC4-CoA. OPC4-CoA + FAD <=> trans-2-Enoyl-OPC4-CoA + FADH2 (R07896, EC 1.3.3.6). Catalysed by acyl-CoA oxidase: 110093875, 110094404, 110096114, 110096204, 110103008, 110113353.
(13) trans-2-Enoyl-OPC4-CoA <=> 3-Oxo-OPC4-CoA. 3-Hydroxy-OPC4-CoA <=> trans-2-Enoyl-OPC4-CoA + H2O (R07897, EC 4.2.1.17). Catalysed by enoyl-CoA hydratase/3-hydroxyacyl-CoA dehydrogenase: 110091912, 110091914, 110095175, 110104403, 110112426. Alternatively: 3-Hydroxy-OPC4-CoA + NAD+ <=> 3-Oxo-OPC4-CoA + NADH + H+ (R07898, EC 1.1.1.211, 1.1.1.35). Catalysed by enoyl-CoA hydratase/3-hydroxyacyl-CoA dehydrogenase: 110091912, 110091914, 110095175, 110104403, 110112426.
(14) 3-Oxo-OPC4-CoA <=> (+)-7-Isojasmonic acid CoA. (+)-7-Isojasmonic acid CoA + Acetyl-CoA <=> CoA + 3-Oxo-OPC4-CoA (R07899, EC 2.3.1.16). Catalysed by acetyl-CoA acyltransferase 1: 110097354, 110101665.
(15) (+)-7-Isojasmonic acid CoA => (+)-7-Isojasmonic acid. Reaction R07902. No gene is listed for this step.

## Reaction sequence 3 (genes listed for only part of it)
(1) L-Phenylalanine <=> trans-Cinnamate. L-Phenylalanine <=> trans-Cinnamate + Ammonia (R00697, EC 4.3.1.24). Catalysed by phenylalanine ammonia-lyase: 110113904, 110115785.
(2) trans-Cinnamate <=> 4-Coumarate. trans-Cinnamate + [Reduced NADPH---hemoprotein reductase] + Oxygen <=> 4-Coumarate + [Oxidized NADPH---hemoprotein reductase] + H2O (R02253, EC 1.14.14.91). Catalysed by trans-cinnamate 4-monooxygenase: 110101902, 110113575.
(3) New starting compound: L-Tyrosine <=> 4-Coumarate. Reaction R00737. No gene is listed for this step.
(4) 4-Coumarate <=> p-Coumaroyl-CoA. ATP + 4-Coumarate + CoA <=> AMP + Diphosphate + p-Coumaroyl-CoA (R01616, EC 6.2.1.12). Catalysed by 4-coumarate--CoA ligase: 110092440, 110096296, 110097226, 110098614, 110109032, 110109033, 110109932, 110110432, 110115146, 110116024, 110116261.
(5) p-Coumaroyl-CoA <=> 4-Hydroxycinnamyl aldehyde. 4-Hydroxycinnamyl aldehyde + CoA + NADP+ <=> p-Coumaroyl-CoA + NADPH + H+ (R01615, EC 1.2.1.44). Catalysed by cinnamoyl-CoA reductase: 110093087.
(6) 4-Hydroxycinnamyl aldehyde <=> 4-Coumaryl alcohol. 4-Hydroxycinnamyl aldehyde + NADPH + H+ <=> 4-Coumaryl alcohol + NADP+ (R07437, EC 1.1.1.195). Catalysed by cinnamyl-alcohol dehydrogenase: 110098859, 110100949, 110103062, 110103063, 110116647.
(7) From the product of step 4: p-Coumaroyl-CoA <=> 4-Coumaroylshikimate. p-Coumaroyl-CoA + Shikimate <=> CoA + 4-Coumaroylshikimate (R02416, EC 2.3.1.133). Catalysed by shikimate O-hydroxycinnamoyltransferase: 110092996, 110093394, 110093422, 110093424, 110107310, 110113109, 110113968, 110114390.
(8) 4-Coumaroylshikimate <=> 5-O-Caffeoylshikimic acid. 4-Coumaroylshikimate + [Reduced NADPH---hemoprotein reductase] + Oxygen <=> 5-O-Caffeoylshikimic acid + [Oxidized NADPH---hemoprotein reductase] + H2O (R06582, EC 1.14.14.96). Catalysed by 5-O-(4-coumaroyl)-D-quinate 3'-monooxygenase: 110101632.
(9) 5-O-Caffeoylshikimic acid <=> Caffeoyl-CoA. 5-O-Caffeoylshikimic acid + CoA <=> Caffeoyl-CoA + Shikimate (R07433, EC 2.3.1.133). Catalysed by shikimate O-hydroxycinnamoyltransferase: 110092996, 110093394, 110093422, 110093424, 110107310, 110113109, 110113968, 110114390.
(10) Caffeoyl-CoA <=> Feruloyl-CoA. S-Adenosyl-L-methionine + Caffeoyl-CoA <=> S-Adenosyl-L-homocysteine + Feruloyl-CoA (R01942, EC 2.1.1.104). Catalysed by caffeoyl-CoA O-methyltransferase: 110092466, 110092467, 110092470, 110092517, 110105160, 110113335, 110114871.
(11) Feruloyl-CoA <=> Coniferyl aldehyde. Coniferyl aldehyde + CoA + NADP+ <=> Feruloyl-CoA + NADPH + H+ (R02193, EC 1.2.1.44). Catalysed by cinnamoyl-CoA reductase: 110093087.
(12) Coniferyl aldehyde <=> Coniferyl alcohol. Coniferyl alcohol + NADP+ <=> Coniferyl aldehyde + NADPH + H+ (R02593, EC 1.1.1.195). Catalysed by cinnamyl-alcohol dehydrogenase: 110098859, 110100949, 110103062, 110103063, 110116647.
(13) From the product of step 11: Coniferyl aldehyde <=> 5-Hydroxyconiferaldehyde. Coniferyl aldehyde + NADPH + H+ + Oxygen <=> 5-Hydroxyconiferaldehyde + NADP+ + H2O (R06572, EC 1.14.13.-). Catalysed by ferulate-5-hydroxylase: 110097166.
(14) 5-Hydroxyconiferaldehyde <=> Sinapoyl aldehyde. 5-Hydroxyconiferaldehyde + S-Adenosyl-L-methionine <=> Sinapoyl aldehyde + S-Adenosyl-L-homocysteine (R06576, EC 2.1.1.68). Catalysed by caffeic acid 3-O-methyltransferase / acetylserotonin O-methyltransferase / flavone 3'-O-methyltransferase: 110098174, 110100929, 110101663, 110101682, 110108293, 110108304.
(15) Sinapoyl aldehyde <=> Sinapyl alcohol. Sinapyl alcohol + NADP+ <=> Sinapoyl aldehyde + NADPH + H+ (R03918, EC 1.1.1.195). Catalysed by cinnamyl-alcohol dehydrogenase: 110098859, 110100949, 110103062, 110103063, 110116647.

## Reaction sequence 4
(1) Phytyl diphosphate + Homogentisate <=> 2-Methyl-6-phytylquinol. Phytyl diphosphate + Homogentisate <=> 2-Methyl-6-phytylquinol + Diphosphate + CO2 (R07500, EC 2.5.1.115). Catalysed by homogentisate phytyltransferase / homogentisate geranylgeranyltransferase: 110092574, 110114682, 110114683.
(2) 2-Methyl-6-phytylquinol <=> 2,3-Dimethyl-5-phytylquinol. 2-Methyl-6-phytylquinol + S-Adenosyl-L-methionine <=> 2,3-Dimethyl-5-phytylquinol + S-Adenosyl-L-homocysteine (R07501, EC 2.1.1.295). Catalysed by MPBQ/MSBQ methyltransferase: 110110033.
(3) 2,3-Dimethyl-5-phytylquinol <=> gamma-Tocopherol (R07502, EC 5.5.1.24). Catalysed by tocopherol cyclase: 110106522.
(4) gamma-Tocopherol <=> alpha-Tocopherol. S-Adenosyl-L-methionine + gamma-Tocopherol <=> S-Adenosyl-L-homocysteine + alpha-Tocopherol (R07236, EC 2.1.1.95). Catalysed by tocopherol O-methyltransferase: 110115783.
(5) From the product of step 1: 2-Methyl-6-phytylquinol <=> delta-Tocopherol (R07503, EC 5.5.1.24). Catalysed by tocopherol cyclase: 110106522.
(6) delta-Tocopherol <=> beta-Tocopherol. delta-Tocopherol + S-Adenosyl-L-methionine <=> beta-Tocopherol + S-Adenosyl-L-homocysteine (R07504, EC 2.1.1.95). Catalysed by tocopherol O-methyltransferase: 110115783.
(7) From the substrate of step 1: Geranylgeranyl diphosphate + Homogentisate <=> 6-Geranylgeranyl-2-methylbenzene-1,4-diol. Geranylgeranyl diphosphate + Homogentisate <=> Diphosphate + 6-Geranylgeranyl-2-methylbenzene-1,4-diol + CO2 (R10708, EC 2.5.1.116). Catalysed by homogentisate phytyltransferase / homogentisate geranylgeranyltransferase: 110092574, 110114682, 110114683.
(8) 6-Geranylgeranyl-2-methylbenzene-1,4-diol <=> 6-Geranylgeranyl-2,3-dimethylbenzene-1,4-diol. S-Adenosyl-L-methionine + 6-Geranylgeranyl-2-methylbenzene-1,4-diol <=> S-Adenosyl-L-homocysteine + 6-Geranylgeranyl-2,3-dimethylbenzene-1,4-diol (R10710, EC 2.1.1.295). Catalysed by MPBQ/MSBQ methyltransferase: 110110033.
(9) 6-Geranylgeranyl-2,3-dimethylbenzene-1,4-diol <=> gamma-Tocotrienol. gamma-Tocotrienol <=> 6-Geranylgeranyl-2,3-dimethylbenzene-1,4-diol (R10624, EC 5.5.1.24). Catalysed by tocopherol cyclase: 110106522.
(10) gamma-Tocotrienol <=> alpha-Tocotrienol. S-Adenosyl-L-methionine + gamma-Tocotrienol <=> S-Adenosyl-L-homocysteine + alpha-Tocotrienol (R10491, EC 2.1.1.95). Catalysed by tocopherol O-methyltransferase: 110115783.
(11) From the product of step 7: 6-Geranylgeranyl-2-methylbenzene-1,4-diol <=> delta-Tocotrienol. delta-Tocotrienol <=> 6-Geranylgeranyl-2-methylbenzene-1,4-diol (R10623, EC 5.5.1.24). Catalysed by tocopherol cyclase: 110106522.
(12) delta-Tocotrienol <=> beta-Tocotrienol. S-Adenosyl-L-methionine + delta-Tocotrienol <=> S-Adenosyl-L-homocysteine + beta-Tocotrienol (R10492, EC 2.1.1.95). Catalysed by tocopherol O-methyltransferase: 110115783.

## Reaction sequence 5 (genes listed for only part of it)
(1) Geranylgeranyl diphosphate <=> Prephytoene diphosphate. 2 Geranylgeranyl diphosphate <=> Diphosphate + Prephytoene diphosphate (R02065, EC 2.5.1.32). Catalysed by 15-cis-phytoene synthase: 110098011, 110111885.
(2) Prephytoene diphosphate <=> 15-cis-Phytoene. Prephytoene diphosphate <=> Diphosphate + 15-cis-Phytoene (R04218, EC 2.5.1.32). Catalysed by 15-cis-phytoene synthase: 110098011, 110111885.
(3) 15-cis-Phytoene <=> 15,9'-dicis-Phytofluene. 15-cis-Phytoene + Plastoquinone <=> 15,9'-dicis-Phytofluene + Plastoquinol (R09653, EC 1.3.5.5). Catalysed by 15-cis-phytoene desaturase: 110108194.
(4) 15,9'-dicis-Phytofluene <=> 9,15,9'-tricis-zeta-Carotene. 15,9'-dicis-Phytofluene + Plastoquinone <=> 9,15,9'-tricis-zeta-Carotene + Plastoquinol (R09654, EC 1.3.5.5). Catalysed by 15-cis-phytoene desaturase: 110108194.
(5) 9,15,9'-tricis-zeta-Carotene <=> 9,9'-dicis-zeta-Carotene (R09655, EC 5.2.1.12). Catalysed by zeta-carotene isomerase: 110105626.
(6) 9,9'-dicis-zeta-Carotene <=> 7,9,9'-tricis-Neurosporene. 9,9'-dicis-zeta-Carotene + Quinone <=> 7,9,9'-tricis-Neurosporene + Hydroquinone (R09656, EC 1.3.5.6). Catalysed by zeta-carotene desaturase: 110095455.
(7) 7,9,9'-tricis-Neurosporene <=> 7,9,7',9'-tetracis-Lycopene. 7,9,9'-tricis-Neurosporene + Quinone <=> 7,9,7',9'-tetracis-Lycopene + Hydroquinone (R09658, EC 1.3.5.6). Catalysed by zeta-carotene desaturase: 110095455.
(8) 7,9,7',9'-tetracis-Lycopene <=> Lycopene (R07512, EC 5.2.1.13). Catalysed by prolycopene isomerase: 110108203.
(9) From the product of step 2: 15-cis-Phytoene <=> all-trans-Phytofluene. Reaction R09692. No gene is listed for this step.
(10) all-trans-Phytofluene <=> all-trans-zeta-Carotene. all-trans-Phytofluene + Acceptor <=> all-trans-zeta-Carotene + Reduced acceptor (R04787, EC 1.3.5.5). Catalysed by 15-cis-phytoene desaturase: 110108194.
(11) all-trans-zeta-Carotene <=> all-trans-Neurosporene. all-trans-zeta-Carotene + Reduced acceptor + Oxygen <=> all-trans-Neurosporene + 2 H2O + Acceptor (R04798, EC 1.3.5.6). Catalysed by zeta-carotene desaturase: 110095455.
(12) all-trans-Neurosporene <=> Lycopene. all-trans-Neurosporene + Reduced acceptor + Oxygen <=> Lycopene + Acceptor + 2 H2O (R04800, EC 1.3.5.6). Catalysed by zeta-carotene desaturase: 110095455.

## Reaction sequence 6
(1) D-Ribulose 1,5-bisphosphate <=> 2-Phosphoglycolate + 3-Phospho-D-glycerate. D-Ribulose 1,5-bisphosphate + Oxygen <=> 3-Phospho-D-glycerate + 2-Phosphoglycolate (R03140, EC 4.1.1.39). Catalysed by ribulose-bisphosphate carboxylase large chain: 110095737, rbcL (36482811); ribulose-bisphosphate carboxylase small chain: 110093044, 110109052, 110109053.
(2) 2-Phosphoglycolate <=> Glycolate. 2-Phosphoglycolate + H2O <=> Glycolate + Orthophosphate (R01334, EC 3.1.3.18). Catalysed by phosphoglycolate phosphatase: 110094531, 110110171.
(3) Glycolate + Oxygen <=> Glyoxylate + Hydrogen peroxide (R00475, EC 1.1.3.15). Catalysed by (S)-2-hydroxy-acid oxidase: 110097286, 110103383, 110108141, 110116446.
(4) Hydrogen peroxide <=> Oxygen. 2 Hydrogen peroxide <=> Oxygen + 2 H2O (R00009, EC 1.11.1.6). Catalysed by catalase: 110095858, 110114360, 110114941.
(5) From the product of step 3: Glyoxylate + L-Glutamate <=> 2-Oxoglutarate + Glycine. Glycine + 2-Oxoglutarate <=> Glyoxylate + L-Glutamate (R00372, EC 2.6.1.4, 2.6.1.44). Catalysed by alanine-glyoxylate transaminase / (R)-3-amino-2-methylpropionate-pyruvate transaminase: 110112395, 110116619; alanine-glyoxylate transaminase / serine-glyoxylate transaminase / serine-pyruvate transaminase: 110092540; glutamate--glyoxylate aminotransferase: 110110983.
  Alternative to step 5: Glyoxylate => Glycine. L-Alanine + Glyoxylate <=> Pyruvate + Glycine (R00369, EC 2.6.1.44). Catalysed by alanine-glyoxylate transaminase / (R)-3-amino-2-methylpropionate-pyruvate transaminase: 110112395, 110116619; alanine-glyoxylate transaminase / serine-glyoxylate transaminase / serine-pyruvate transaminase: 110092540; glutamate--glyoxylate aminotransferase: 110110983.
(6) Glycine <=> L-Serine. 5,10-Methylenetetrahydrofolate + Glycine + H2O <=> Tetrahydrofolate + L-Serine (R00945, EC 2.1.2.1). Catalysed by glycine hydroxymethyltransferase: 110100608, 110105641, 110114476, 110114684, 110116639.
(7) L-Serine + Glyoxylate <=> Hydroxypyruvate + Glycine (R00588, EC 2.6.1.45). Catalysed by alanine-glyoxylate transaminase / serine-glyoxylate transaminase / serine-pyruvate transaminase: 110092540.
(8) Hydroxypyruvate <=> D-Glycerate. D-Glycerate + NAD+ <=> Hydroxypyruvate + NADH + H+ (R01388, EC 1.1.1.29, 1.1.1.81). Catalysed by glycerate dehydrogenase: 110112846; glyoxylate/hydroxypyruvate reductase: 110112804. Alternatively: D-Glycerate + NADP+ <=> Hydroxypyruvate + NADPH + H+ (R01392, EC 1.1.1.79, 1.1.1.81). Catalysed by glyoxylate/hydroxypyruvate reductase: 110112804; glyoxylate/succinic semialdehyde reductase: 110097871.
(9) D-Glycerate <=> 3-Phospho-D-glycerate. ATP + D-Glycerate <=> ADP + 3-Phospho-D-glycerate (R01514, EC 2.7.1.31). Catalysed by D-glycerate 3-kinase: 110096698, 110115901.
(10) From the product of step 7: Glycine <=> Ammonia. Glycine + Tetrahydrofolate + NAD+ <=> 5,10-Methylenetetrahydrofolate + Ammonia + CO2 + NADH + H+ (R01221, EC 1.4.1.27). Catalysed by glycine cleavage system P protein (glycine dehydrogenase): 110110265; dihydrolipoyl dehydrogenase: 110095512, 110102387, 110102690; glycine cleavage system T protein (aminomethyltransferase): 110104055; glycine cleavage system H protein: 110092990, 110096402, 110113280.

## Reaction sequence 7
(1) Pyruvate <=> (S)-2-Acetolactate. (S)-2-Acetolactate + CO2 <=> 2 Pyruvate (R00226, EC 2.2.1.6). Catalysed by acetolactate synthase I/II/III large subunit: 110108185; acetolactate synthase I/III small subunit: 110101466.
(2) (S)-2-Acetolactate <=> 3-Hydroxy-3-methyl-2-oxobutanoic acid (R05071, EC 1.1.1.86). Catalysed by ketol-acid reductoisomerase: 110092277.
(3) 3-Hydroxy-3-methyl-2-oxobutanoic acid <=> (R)-2,3-Dihydroxy-3-methylbutanoate. (R)-2,3-Dihydroxy-3-methylbutanoate + NADP+ <=> 3-Hydroxy-3-methyl-2-oxobutanoic acid + NADPH + H+ (R04440, EC 1.1.1.86). Catalysed by ketol-acid reductoisomerase: 110092277.
  Alternative to steps 2-3: (S)-2-Acetolactate => (R)-2,3-Dihydroxy-3-methylbutanoate. (R)-2,3-Dihydroxy-3-methylbutanoate + NADP+ <=> (S)-2-Acetolactate + NADPH + H+ (R04439, EC 1.1.1.86). Catalysed by ketol-acid reductoisomerase: 110092277.
(4) (R)-2,3-Dihydroxy-3-methylbutanoate <=> 3-Methyl-2-oxobutanoic acid. (R)-2,3-Dihydroxy-3-methylbutanoate <=> 3-Methyl-2-oxobutanoic acid + H2O (R04441, EC 4.2.1.9). Catalysed by dihydroxy-acid dehydratase: 110097916.
(5) 3-Methyl-2-oxobutanoic acid <=> L-Valine. L-Valine + 2-Oxoglutarate <=> 3-Methyl-2-oxobutanoic acid + L-Glutamate (R01214, EC 2.6.1.42). Catalysed by branched-chain amino acid aminotransferase: 110110320, 110114244, 110114260.
(6) New starting compound: 2-Oxobutanoate <=> (S)-2-Aceto-2-hydroxybutanoate. Pyruvate + 2-Oxobutanoate <=> (S)-2-Aceto-2-hydroxybutanoate + CO2 (R08648, EC 2.2.1.6). Catalysed by acetolactate synthase I/II/III large subunit: 110108185; acetolactate synthase I/III small subunit: 110101466.
(7) (S)-2-Aceto-2-hydroxybutanoate <=> (R)-3-Hydroxy-3-methyl-2-oxopentanoate (R05069, EC 1.1.1.86). Catalysed by ketol-acid reductoisomerase: 110092277.
(8) (R)-3-Hydroxy-3-methyl-2-oxopentanoate <=> (R)-2,3-Dihydroxy-3-methylpentanoate. (R)-2,3-Dihydroxy-3-methylpentanoate + NADP+ <=> (R)-3-Hydroxy-3-methyl-2-oxopentanoate + NADPH + H+ (R05068, EC 1.1.1.86). Catalysed by ketol-acid reductoisomerase: 110092277.
(9) (R)-2,3-Dihydroxy-3-methylpentanoate <=> (S)-3-Methyl-2-oxopentanoic acid. (R)-2,3-Dihydroxy-3-methylpentanoate <=> (S)-3-Methyl-2-oxopentanoic acid + H2O (R05070, EC 4.2.1.9). Catalysed by dihydroxy-acid dehydratase: 110097916.
(10) (S)-3-Methyl-2-oxopentanoic acid <=> L-Isoleucine. L-Isoleucine + 2-Oxoglutarate <=> (S)-3-Methyl-2-oxopentanoic acid + L-Glutamate (R02199, EC 2.6.1.42). Catalysed by branched-chain amino acid aminotransferase: 110110320, 110114244, 110114260.

## Reaction sequence 8
(1) 5-Phospho-alpha-D-ribose 1-diphosphate <=> 1-(5-Phospho-D-ribosyl)-ATP. 1-(5-Phospho-D-ribosyl)-ATP + Diphosphate <=> ATP + 5-Phospho-alpha-D-ribose 1-diphosphate (R01071, EC 2.4.2.17). Catalysed by ATP phosphoribosyltransferase: 110106998.
(2) 1-(5-Phospho-D-ribosyl)-ATP <=> Phosphoribosyl-AMP. 1-(5-Phospho-D-ribosyl)-ATP + H2O <=> Phosphoribosyl-AMP + Diphosphate (R04035, EC 3.6.1.31). Catalysed by phosphoribosyl-AMP cyclohydrolase / phosphoribosyl-ATP pyrophosphohydrolase: 110107840.
(3) Phosphoribosyl-AMP <=> 5-(5-Phospho-D-ribosylaminoformimino)-1-(5-phosphoribosyl)-imidazole-4-carboxamide. Phosphoribosyl-AMP + H2O <=> 5-(5-Phospho-D-ribosylaminoformimino)-1-(5-phosphoribosyl)-imidazole-4-carboxamide (R04037, EC 3.5.4.19). Catalysed by phosphoribosyl-AMP cyclohydrolase / phosphoribosyl-ATP pyrophosphohydrolase: 110107840.
(4) 5-(5-Phospho-D-ribosylaminoformimino)-1-(5-phosphoribosyl)-imidazole-4-carboxamide <=> N-(5'-Phospho-D-1'-ribulosylformimino)-5-amino-1-(5''-phospho-D-ribosyl)-4-imidazolecarboxamide (R04640, EC 5.3.1.16). Catalysed by phosphoribosylformimino-5-aminoimidazole carboxamide ribotide isomerase: 110093437.
(5) N-(5'-Phospho-D-1'-ribulosylformimino)-5-amino-1-(5''-phospho-D-ribosyl)-4-imidazolecarboxamide <=> D-erythro-1-(Imidazol-4-yl)glycerol 3-phosphate. N-(5'-Phospho-D-1'-ribulosylformimino)-5-amino-1-(5''-phospho-D-ribosyl)-4-imidazolecarboxamide + L-Glutamine <=> D-erythro-1-(Imidazol-4-yl)glycerol 3-phosphate + 1-(5'-Phosphoribosyl)-5-amino-4-imidazolecarboxamide + L-Glutamate (R04558, EC 4.3.2.10). Catalysed by imidazole glycerol-phosphate synthase: 110108423.
(6) D-erythro-1-(Imidazol-4-yl)glycerol 3-phosphate <=> 3-(Imidazol-4-yl)-2-oxopropyl phosphate. D-erythro-1-(Imidazol-4-yl)glycerol 3-phosphate <=> 3-(Imidazol-4-yl)-2-oxopropyl phosphate + H2O (R03457, EC 4.2.1.19). Catalysed by imidazoleglycerol-phosphate dehydratase: 110102886.
(7) 3-(Imidazol-4-yl)-2-oxopropyl phosphate <=> L-Histidinol phosphate. L-Histidinol phosphate + 2-Oxoglutarate <=> 3-(Imidazol-4-yl)-2-oxopropyl phosphate + L-Glutamate (R03243, EC 2.6.1.9). Catalysed by histidinol-phosphate aminotransferase: 110114440.
(8) L-Histidinol phosphate <=> L-Histidinol. L-Histidinol phosphate + H2O <=> L-Histidinol + Orthophosphate (R03013, EC 3.1.3.15). Catalysed by inositol-phosphate phosphatase / L-galactose 1-phosphate phosphatase / histidinol-phosphatase: 110107577.
(9) L-Histidinol <=> L-Histidinal. L-Histidinol + NAD+ <=> L-Histidinal + NADH + H+ (R03012, EC 1.1.1.23). Catalysed by histidinol dehydrogenase: 110109940.
(10) L-Histidinal <=> L-Histidine. L-Histidinal + H2O + NAD+ <=> L-Histidine + NADH + H+ (R01163, EC 1.1.1.23). Catalysed by histidinol dehydrogenase: 110109940.

## Reaction sequence 9
(1) L-Glutamate <=> L-Glutamyl-tRNA(Glu). tRNA(Glu) + L-Glutamate + ATP <=> L-Glutamyl-tRNA(Glu) + Diphosphate + AMP (R05578, EC 6.1.1.17). Catalysed by glutamyl-tRNA synthetase: 110093340, 110101242.
(2) L-Glutamyl-tRNA(Glu) <=> (S)-4-Amino-5-oxopentanoate. L-Glutamyl-tRNA(Glu) + NADPH + H+ <=> (S)-4-Amino-5-oxopentanoate + tRNA(Glu) + NADP+ (R04109, EC 1.2.1.70). Catalysed by glutamyl-tRNA reductase: 110113193.
(3) (S)-4-Amino-5-oxopentanoate <=> 5-Aminolevulinate. 5-Aminolevulinate <=> (S)-4-Amino-5-oxopentanoate (R02272, EC 5.4.3.8). Catalysed by glutamate-1-semialdehyde 2,1-aminomutase: 110107633.
(4) 5-Aminolevulinate <=> Porphobilinogen. 2 5-Aminolevulinate <=> Porphobilinogen + 2 H2O (R00036, EC 4.2.1.24). Catalysed by porphobilinogen synthase: 110109280.
(5) Porphobilinogen <=> Hydroxymethylbilane. 4 Porphobilinogen + H2O <=> Hydroxymethylbilane + 4 Ammonia (R00084, EC 2.5.1.61). Catalysed by hydroxymethylbilane synthase: 110109867.
(6) Hydroxymethylbilane <=> Uroporphyrinogen III. Hydroxymethylbilane <=> Uroporphyrinogen III + H2O (R03165, EC 4.2.1.75). Catalysed by uroporphyrinogen-III synthase: 110114105.
(7) Uroporphyrinogen III <=> Coproporphyrinogen III. Uroporphyrinogen III <=> Coproporphyrinogen III + 4 CO2 (R03197, EC 4.1.1.37). Catalysed by uroporphyrinogen decarboxylase: 110104034, 110106034, 114578968.
(8) Coproporphyrinogen III <=> Protoporphyrinogen IX. Coproporphyrinogen III + Oxygen <=> Protoporphyrinogen IX + 2 CO2 + 2 H2O (R03220, EC 1.3.3.3). Catalysed by coproporphyrinogen III oxidase: 110113337, 110115256.
(9) Protoporphyrinogen IX <=> Protoporphyrin. Protoporphyrinogen IX + 3 Oxygen <=> Protoporphyrin + 3 Hydrogen peroxide (R03222, EC 1.3.3.4). Catalysed by protoporphyrinogen/coproporphyrinogen III oxidase: 110094374, 110100858.
(10) Protoporphyrin <=> Heme. Protoporphyrin + Fe2+ <=> Heme + 2 H+ (R00310, EC 4.98.1.1). Catalysed by protoporphyrin/coproporphyrin ferrochelatase: 110095907, 110109064.

## Reaction sequence 10 (genes listed for only part of it)
(1) Chorismate <=> Isochorismate (R01717, EC 5.4.4.2). Catalysed by menaquinone-specific isochorismate synthase: 110101454; isochorismate synthase / 2-succinyl-5-enolpyruvyl-6-hydroxy-3-cyclohexene-1-carboxylate synthase / 2-succinyl-6-hydroxy-2,4-cyclohexadiene-1-carboxylate synthase / o-succinylbenzoate synthase: 110109286.
(2) Isochorismate <=> 2-Succinyl-5-enolpyruvyl-6-hydroxy-3-cyclohexene-1-carboxylate. Isochorismate + 2-Oxoglutarate <=> 2-Succinyl-5-enolpyruvyl-6-hydroxy-3-cyclohexene-1-carboxylate + CO2 (R08165, EC 2.2.1.9). Catalysed by isochorismate synthase / 2-succinyl-5-enolpyruvyl-6-hydroxy-3-cyclohexene-1-carboxylate synthase / 2-succinyl-6-hydroxy-2,4-cyclohexadiene-1-carboxylate synthase / o-succinylbenzoate synthase: 110109286.
(3) 2-Succinyl-5-enolpyruvyl-6-hydroxy-3-cyclohexene-1-carboxylate <=> (1R,6R)-6-Hydroxy-2-succinylcyclohexa-2,4-diene-1-carboxylate. 2-Succinyl-5-enolpyruvyl-6-hydroxy-3-cyclohexene-1-carboxylate <=> (1R,6R)-6-Hydroxy-2-succinylcyclohexa-2,4-diene-1-carboxylate + Pyruvate (R08166, EC 4.2.99.20). Catalysed by isochorismate synthase / 2-succinyl-5-enolpyruvyl-6-hydroxy-3-cyclohexene-1-carboxylate synthase / 2-succinyl-6-hydroxy-2,4-cyclohexadiene-1-carboxylate synthase / o-succinylbenzoate synthase: 110109286.
(4) (1R,6R)-6-Hydroxy-2-succinylcyclohexa-2,4-diene-1-carboxylate <=> 2-Succinylbenzoate. 2-Succinylbenzoate + H2O <=> (1R,6R)-6-Hydroxy-2-succinylcyclohexa-2,4-diene-1-carboxylate (R04031, EC 4.2.1.113). Catalysed by isochorismate synthase / 2-succinyl-5-enolpyruvyl-6-hydroxy-3-cyclohexene-1-carboxylate synthase / 2-succinyl-6-hydroxy-2,4-cyclohexadiene-1-carboxylate synthase / o-succinylbenzoate synthase: 110109286.
(5) 2-Succinylbenzoate <=> 2-Succinylbenzoyl-CoA. ATP + 2-Succinylbenzoate + CoA <=> AMP + Diphosphate + 2-Succinylbenzoyl-CoA (R04030, EC 6.2.1.26). Catalysed by o-succinylbenzoate---CoA ligase: 110103424.
(6) 2-Succinylbenzoyl-CoA <=> 1,4-Dihydroxy-2-naphthoyl-CoA. 2-Succinylbenzoyl-CoA <=> 1,4-Dihydroxy-2-naphthoyl-CoA + H2O (R07263, EC 4.1.3.36). Catalysed by naphthoate synthase: 110116160.
(7) 1,4-Dihydroxy-2-naphthoyl-CoA <=> 1,4-Dihydroxy-2-naphthoate. 1,4-Dihydroxy-2-naphthoyl-CoA + H2O <=> 1,4-Dihydroxy-2-naphthoate + CoA (R07262, EC 3.1.2.28). Catalysed by 1,4-dihydroxy-2-naphthoyl-CoA hydrolase: 110095853, 110096732, 110101193, 110112243.
(8) 1,4-Dihydroxy-2-naphthoate => 2-Carboxy-1,4-naphthoquinone. Reaction R12254. No gene is listed for this step.
(9) 2-Carboxy-1,4-naphthoquinone + Phytyl diphosphate <=> 2-Phytyl-1,4-naphthoquinone. Phytyl diphosphate + 2-Carboxy-1,4-naphthoquinone <=> 2-Phytyl-1,4-naphthoquinone + Diphosphate + CO2 (R12255, EC 2.5.1.130). Catalysed by 2-carboxy-1,4-naphthoquinone phytyltransferase: 110102149.
(10) 2-Phytyl-1,4-naphthoquinone <=> Demethylphylloquinol. 2-Phytyl-1,4-naphthoquinone + NADPH + H+ <=> Demethylphylloquinol + NADP+ (R11061, EC 1.6.5.12). Catalysed by demethylphylloquinone reductase: 110115656.
(11) Demethylphylloquinol <=> Phylloquinol. Demethylphylloquinol + S-Adenosyl-L-methionine <=> Phylloquinol + S-Adenosyl-L-homocysteine (R04994, EC 2.1.1.329). Catalysed by demethylphylloquinol methyltransferase: 110110820.

## Reaction sequence 11
(1) GTP <=> 2,5-Diamino-6-(5-phospho-D-ribosylamino)pyrimidin-4(3H)-one. GTP + 4 H2O <=> Formate + 2,5-Diamino-6-(5-phospho-D-ribosylamino)pyrimidin-4(3H)-one + 2 Orthophosphate (R00425, EC 3.5.4.25). Catalysed by 3,4-dihydroxy 2-butanone 4-phosphate synthase / GTP cyclohydrolase II: 110097821, 110115750.
(2) 2,5-Diamino-6-(5-phospho-D-ribosylamino)pyrimidin-4(3H)-one <=> 5-Amino-6-(5'-phosphoribosylamino)uracil. 2,5-Diamino-6-(5-phospho-D-ribosylamino)pyrimidin-4(3H)-one + H2O <=> 5-Amino-6-(5'-phosphoribosylamino)uracil + Ammonia (R03459, EC 3.5.4.26). Catalysed by diaminohydroxyphosphoribosylaminopyrimidine deaminase / 5-amino-6-(5-phosphoribosylamino)uracil reductase: 110095477, 110104591.

This pathway is Biosynthesis of secondary metabolites - Dendrobium catenatum.
KEGG pathway dct01110
Class: Pathway map
